filtered-Reactions.tbl (DriesClose/Validation-PaRMMoSaHN): L-dopa degradation II (bacterial)
Organism: an organism or community that the file does not name
6 reactions and 1 gene.

1. L-Tryptophan decarboxy-lyase (rxn00484_c0), EC 4.1.1.28, 4.1.1.105
   H+ + L-Tryptophan → CO2 + Tryptamine  (cytosol)
   Genes: BPNJPA_01635

2. L-phenylalanine carboxy-lyase (phenylethylamine-forming) (rxn00497_c0), EC 4.1.1.28, 4.1.1.26, 4.1.1.27
   H+ + L-Phenylalanine → CO2 + Phenethylamine  (cytosol)
   Genes: BPNJPA_01635

3. L-tyrosine carboxy-lyase (tyramine-forming) (rxn00529_c0), EC 4.1.1.28, 4.1.1.25
   H+ + L-Tyrosine → CO2 + Tyramine  (cytosol)
   Genes: BPNJPA_01635

4. 3,4-Dihydroxy-L-phenylalanine carboxy-lyase (rxn01499_c0), EC 4.1.1.28, 4.1.1.25
   H+ + L-Dopa → CO2 + Dopamine  (cytosol)
   Genes: BPNJPA_01635

5. 5-Hydroxy-L-tryptophan decarboxy-lyase (rxn01948_c0), EC 4.1.1.28, 4.1.1.26, 4.1.1.27
   H+ + 5-Hydroxy-L-tryptophan → CO2 + Serotonin  (cytosol)
   Genes: BPNJPA_01635

6. 5-Hydroxykynurenamine decarboxy-lyase (rxn03360_c0), EC 4.1.1.28, 4.1.1.26, 4.1.1.27
   H+ + 5-Hydroxykynurenine → CO2 + 5-Hydroxykynurenamine  (cytosol)
   Genes: BPNJPA_01635